Path2Models BMID000000142363: Arginine and proline metabolism
Organism: Shewanella baltica OS117
45 reactions and 40 genes.
The model assigns no subsystems; reactions are grouped by the KEGG pathway of their KEGG reaction, so a group may be only a fragment of its pathway. Arrows are two-way because the pipeline did not curate directions.

1. L-Glutamate:ammonia ligase (ADP-forming), EC 6.3.1.2
   H(+) + L-glutamine zwitterion + ADP + phosphate <=> NH4(+) + ATP + L-glutamate  (intracellular)
   Genes: Sbal117_0409 or Sbal117_1209 or Sbal117_2356 or Sbal117_3176
   KEGG R00253

2. L-glutamate:NAD+ oxidoreductase (deaminating), EC 1.4.1.2, 1.4.1.3, 1.4.1.4
   H2O + NAD(+) + L-glutamate <=> H(+) + NADH(2-) + NH4(+) + 2-oxoglutarate  (intracellular)
   Genes: Sbal117_2576 or Sbal117_1278 or Sbal117_1279
   KEGG R00243

3. N2-Acetyl-L-ornithine:2-oxoglutarate aminotransferase, EC 2.6.1.11
   2-oxoglutarate + N(2)-acetyl-L-ornithine zwitterion <=> 2-acetamido-5-oxopentanoate + L-glutamate  (intracellular)
   Genes: Sbal117_0673
   KEGG R02283

4. N-acetyl-L-glutamate-5-semialdehyde:NADP+ 5-oxidoreductase (phosphrylating), EC 1.2.1.38
   H(+) + N-acetyl-L-gamma-glutamyl phosphate(3-) + NADPH <=> 2-acetamido-5-oxopentanoate + NADP(+) + phosphate  (intracellular)
   Genes: Sbal117_4280
   KEGG R03443

5. (S)-1-pyrroline-5-carboxylate:NADP+ oxidoreductase, EC 1.5.1.12
   2 H2O + (S)-1-pyrroline-5-carboxylate + NADP(+) <=> H(+) + NADPH + L-glutamate  (intracellular)
   Genes: Sbal117_3600
   KEGG R00708

6. L-Glutamine amidohydrolase, EC 1.4.1.13, 1.4.7.1, 3.5.1.2, 3.5.1.38, 4.3.3.6, 6.3.5.4, 6.3.5.5
   H2O + L-glutamine zwitterion <=> NH4(+) + L-glutamate  (intracellular)
   Genes: Sbal117_3176 or Sbal117_0409 or Sbal117_1209 or Sbal117_2356
   KEGG R00256

7. (S)-1-pyrroline-5-carboxylate:NAD+ oxidoreductase, EC 1.5.1.-, 1.5.1.12
   2 H2O + (S)-1-pyrroline-5-carboxylate + NAD(+) <=> H(+) + NADH(2-) + L-glutamate  (intracellular)
   Genes: Sbal117_3600
   KEGG R00707

8. acetyl-CoA:L-glutamate N-acetyltransferase, EC 2.1.4.1, 2.3.1.1
   H(+) + CoA + N-acetyl-L-glutamate(2-) <=> acetyl-CoA(4-) + L-glutamate  (intracellular)
   Genes: Sbal117_0483
   KEGG R00259

9. N-succinyl-L-glutamate amidohydrolase, EC 3.5.1.96
   succinate(2-) + L-glutamate <=> N-(3-carboxylatopropanoyl)-L-glutamate(3-) + H2O  (intracellular)
   Genes: Sbal117_2346
   KEGG R00411

10. N-succinyl-L-glutamate 5-semialdehyde:NAD+ oxidoreductase, EC 1.2.1.71
   2 H(+) + NADH(2-) + N-(3-carboxylatopropanoyl)-L-glutamate(3-) <=> N-succinyl-L-glutamic 5-semialdehyde(2-) + H2O + NAD(+)  (intracellular)
   Genes: Sbal117_0675
   KEGG R05049

11. L-Proline:NAD+ 5-oxidoreductase, EC 1.5.1.2, 1.5.99.8
   H(+) + H(+) + NADH(2-) + (S)-1-pyrroline-5-carboxylate <=> L-proline + NAD(+)  (intracellular)
   Genes: Sbal117_3166 or Sbal117_3600
   KEGG R01248

12. trans-4-Hydroxy-L-proline:NAD+ 5-oxidoreductase, EC 1.5.1.12, 1.5.1.2
   H(+) + H(+) + NADH(2-) + 1-pyrroline-3-hydroxy-5-carboxylate <=> NAD(+) + trans-4-hydroxy-L-proline zwitterion  (intracellular)
   Genes: Sbal117_3166
   KEGG R03291

13. trans-4-Hydroxy-L-proline:NADP+ 5-oxidoreductase, EC 1.5.1.12, 1.5.1.2
   H(+) + H(+) + NADPH + 1-pyrroline-3-hydroxy-5-carboxylate <=> NADP(+) + trans-4-hydroxy-L-proline zwitterion  (intracellular)
   Genes: Sbal117_3166
   KEGG R03293

14. trans-4-Hydroxy-L-proline:(acceptor) oxidoreductase, EC 1.5.-.-, 1.5.1.12, 1.5.99.8
   H(+) + FADH2 + 1-pyrroline-3-hydroxy-5-carboxylate <=> trans-4-hydroxy-L-proline zwitterion + FAD  (intracellular)
   Genes: Sbal117_3166
   KEGG R03295

15. L-Proline:NADP+ 5-oxidoreductase, EC 1.5.1.2
   2 H(+) + (S)-1-pyrroline-5-carboxylate + NADPH <=> L-proline + NADP(+)  (intracellular)
   Genes: Sbal117_3166 or Sbal117_3600
   KEGG R01251

16. L-1-Pyrroline-3-hydroxy-5-carboxylate:NADP+ oxidoreductase, EC 1.5.1.12
   2 H2O + NADP(+) + 1-pyrroline-3-hydroxy-5-carboxylate <=> H(+) + 4-hydroxy-L-glutamate(1-) + NADPH  (intracellular)
   Genes: Sbal117_3600
   KEGG R04445

17. L-1-Pyrroline-3-hydroxy-5-carboxylate:NAD+ oxidoreductase, EC 1.5.1.-, 1.5.1.12
   2 H2O + NAD(+) + 1-pyrroline-3-hydroxy-5-carboxylate <=> H(+) + NADH(2-) + 4-hydroxy-L-glutamate(1-)  (intracellular)
   Genes: Sbal117_3600
   KEGG R04444

18. L-erythro-4-Hydroxyglutamate:NAD+ oxidoreductase, EC 1.5.1.12, 1.5.99.8
   H2O + L-4-hydroxyglutamate semialdehyde + NAD(+) <=> 2 H(+) + NADH(2-) + 4-hydroxy-L-glutamate(1-)  (intracellular)
   Genes: Sbal117_3600
   KEGG R05051

19. L-Glutamate 5-semialdehyde:NAD+ oxidoreductase, EC 1.5.1.12
   H2O + L-glutamic 5-semialdehyde zwitterion + NAD(+) <=> 2 H(+) + NADH(2-) + L-glutamate  (intracellular)
   Genes: Sbal117_3600
   KEGG R00245

20. ATP:L-glutamate 5-phosphotransferase, EC 2.7.2.11
   ATP + L-glutamate <=> L-gamma-glutamyl phosphate(2-) + ADP  (intracellular)
   Genes: Sbal117_0115 or Sbal117_3461
   KEGG R00239

21. L-glutamate-5-semialdehyde:NADP+ 5-oxidoreductase (phosphorylating), EC 1.2.1.41
   H(+) + L-gamma-glutamyl phosphate(2-) + NADPH <=> L-glutamic 5-semialdehyde zwitterion + NADP(+) + phosphate  (intracellular)
   Genes: Sbal117_0114 or Sbal117_3460
   KEGG R03313

22. R07418, EC 1.2.1.-
   2 H(+) + 4-(L-gamma-glutamylamino)butanoate + NADPH <=> gamma-glutamyl-gamma-aminobutyraldehyde + H2O + NADP(+)  (intracellular)
   Genes: Sbal117_1196
   KEGG R07418

23. R07415, EC 1.4.3.-
   gamma-L-glutamylputrescinium(1+) + H2O + dioxygen <=> gamma-glutamyl-gamma-aminobutyraldehyde + NH4(+) + hydrogen peroxide  (intracellular)
   Genes: Sbal117_1214
   KEGG R07415

24. R07417, EC 1.2.1.-
   H(+) + H(+) + NADH(2-) + 4-(L-gamma-glutamylamino)butanoate <=> gamma-glutamyl-gamma-aminobutyraldehyde + H2O + NAD(+)  (intracellular)
   Genes: Sbal117_1196
   KEGG R07417

25. 4-aminobutanal:NAD+ 1-oxidoreductase, EC 1.2.1.-, 1.2.1.19, 1.2.1.3
   H2O + 4-ammoniobutanal + NAD(+) <=> 2 H(+) + NADH(2-) + 4-aminobutanoate  (intracellular)
   Genes: Sbal117_0350
   KEGG R02549

26. 4-Aminobutyraldehyde:NAD+ oxidoreductase, EC 1.2.1.3
   H2O + 4-ammoniobutanal + NADP(+) <=> 2 H(+) + 4-aminobutanoate + NADPH  (intracellular)
   Genes: Sbal117_0350
   KEGG R01986

27. N4-Acetylaminobutanal:NAD+ oxidoreductase, EC 1.2.1.3
   2 H(+) + NADH(2-) + 4-acetamidobutanoate <=> 4-acetamidobutanal + H2O + NAD(+)  (intracellular)
   Genes: Sbal117_0350
   KEGG R05050

28. 4-Guanidinobutanamide amidohydrolase, EC 3.5.1.4
   H2O + 4-guanidiniumylbutanamide(1+) <=> 4-guanidinobutanoic acid zwitterion + NH4(+)  (intracellular)
   Genes: Sbal117_3272
   KEGG R03180

29. Agmatine iminohydrolase, EC 3.5.3.12
   H2O + agmatinium(2+) <=> N-carbamoylputrescinium(1+) + NH4(+)  (intracellular)
   Genes: Sbal117_3271
   KEGG R01416

30. N2-succinyl-L-arginine iminohydrolase (decarboxylating), EC 2.6.1.69, 3.5.3.23
   2 H(+) + N(2)-(3-carboxylatopropionyl)-L-arginine(1-) + 2 H2O <=> N(2)-succinyl-L-ornithinate(1-) + CO(2) + 2 NH4(+)  (intracellular)
   Genes: Sbal117_2634
   KEGG R04189

31. S-adenosyl-L-methionine carboxy-lyase [(5-deoxy-5-adenosyl)(3-aminopropyl)methylsulfonium-forming], EC 4.1.1.50
   H(+) + S-adenosyl-L-methionine <=> CO(2) + S-adenosylmethioninaminium  (intracellular)
   Genes: Sbal117_1886
   KEGG R00178

32. S-adenosylmethioninamine:putrescine 3-aminopropyltransferase, EC 2.5.1.16
   H(+) + spermidine(3+) + 5'-S-methyl-5'-thioadenosine <=> putrescine + S-adenosylmethioninaminium  (intracellular)
   Genes: Sbal117_3590
   KEGG R01920

33. S-adenosylmethioninamine:spermidine 3-aminopropyltransferase, EC 2.5.1.16, 2.5.1.22
   H(+) + 5'-S-methyl-5'-thioadenosine + spermine(4+) <=> spermidine(3+) + S-adenosylmethioninaminium  (intracellular)
   Genes: Sbal117_3590
   KEGG R02869

34. L-ornithine carboxy-lyase (putrescine-forming), EC 4.1.1.17
   H(+) + L-ornithinium(1+) <=> putrescine + CO(2)  (intracellular)
   Genes: Sbal117_4012 or Sbal117_4241
   KEGG R00670

35. L-arginine carboxy-lyase (agmatine-forming), EC 4.1.1.19
   H(+) + L-argininium(1+) <=> CO(2) + agmatinium(2+)  (intracellular)
   Genes: Sbal117_1885
   KEGG R00566

36. Creatinine iminohydrolase, EC 3.5.4.1, 3.5.4.21
   H(+) + creatinine + H2O <=> NH4(+) + N-methylhydantoin  (intracellular)
   Genes: Sbal117_3217
   KEGG R02922

37. L-Glutamate:NADP+ oxidoreductase (deaminating), EC 1.4.1.13, 1.4.1.2, 1.4.1.3, 1.4.1.4
   H2O + NADP(+) + L-glutamate <=> H(+) + NH4(+) + 2-oxoglutarate + NADPH  (intracellular)
   Genes: Sbal117_1278 or Sbal117_1279 or Sbal117_2576
   KEGG R00248

38. L-proline:(acceptor) oxidoreductase, EC 1.5.99.8
   H(+) + AH2 + (S)-1-pyrroline-5-carboxylate <=> L-proline + an oxidized electron acceptor  (intracellular)
   Genes: Sbal117_3600 or Sbal117_3166
   KEGG R01253

39. R00135, EC 3.4.11.5
   H2O + a peptide <=> L-proline + a peptide  (intracellular)
   Genes: Sbal117_0419
   KEGG R00135

40. ATP:N-acetyl-L-glutamate 5-phosphotransferase, EC 2.7.2.8
   ATP + N-acetyl-L-glutamate(2-) <=> N-acetyl-L-gamma-glutamyl phosphate(3-) + ADP  (intracellular)
   Genes: Sbal117_4279
   KEGG R02649

41. D-4-Hydroxy-2-oxoglutarate glyoxylate-lyase, EC 4.1.1.3, 4.1.2.14, 4.1.3.16
   pyruvate + glyoxylate <=> D-4-hydroxy-2-oxoglutarate  (intracellular)
   Genes: Sbal117_1127 or Sbal117_1128 or Sbal117_1129 or Sbal117_2361
   KEGG R00471

42. succinyl-CoA:L-arginine N2-succinyltransferase, EC 2.3.1.109
   H(+) + CoA + N(2)-(3-carboxylatopropionyl)-L-arginine(1-) <=> L-argininium(1+) + succinyl-CoA(5-)  (intracellular)
   Genes: Sbal117_0674
   KEGG R00832

43. 2-(Nomega-L-arginino)succinate arginine-lyase (fumarate-forming), EC 4.3.2.1
   L-argininium(1+) + fumarate(2-) <=> (N(omega)-L-arginino)succinate(1-)  (intracellular)
   Genes: Sbal117_4276
   KEGG R01086

44. L-Citrulline:L-aspartate ligase (AMP-forming), EC 6.3.4.5
   H(+) + diphosphate(3-) + AMP + (N(omega)-L-arginino)succinate(1-) <=> L-citrulline zwitterion + ATP + L-aspartate(1-)  (intracellular)
   Genes: Sbal117_4277
   KEGG R01954

45. Carbamoyl-phosphate:L-ornithine carbamoyltransferase, EC 2.1.3.3
   H(+) + L-citrulline zwitterion + phosphate <=> L-ornithinium(1+) + carbamoyl phosphate(2-)  (intracellular)
   Genes: Sbal117_4278
   KEGG R01398